A KEGG organism pathway
Organism: Micavibrio aeruginosavorus EPB (Prokaryotes > Bacteria > Bdellovibrionota > Micavibrio)
Derived from the reference map by orthology, which does not show that the pathway is active here.
Only part of this genome's gene assignments is listed here.

Genes
  A11S_1390: preprotein translocase subunit SecA [K03070; EC 7.4.2.8]
  A11S_2401: preprotein translocase subunit SecB [K03071]
  A11S_754: preprotein translocase subunit SecD [K03072]
  A11S_2074: preprotein translocase subunit SecE [K03073]
  A11S_755: preprotein translocase subunit SecF [K03074]
  A11S_1246: preprotein translocase subunit SecG [K03075]
  A11S_2037: preprotein translocase subunit SecY [K03076]
  A11S_1450: signal recognition particle subunit SRP54 [K03106; EC 3.6.5.4]
  A11S_1437: fused signal recognition particle receptor [K03110]
  A11S_555: sec-independent protein translocase protein TatA [K03116]
  A11S_556: sec-independent protein translocase protein TatB [K03117]
  A11S_557: sec-independent protein translocase protein TatC [K03118]
  A11S_753: preprotein translocase subunit YajC [K03210]
  A11S_2349: YidC/Oxa1 family membrane protein insertase [K03217]
  A11S_1113: Type I secretion outer membrane protein, TolC precursor [K12340]

Name of this pathway: Bacterial secretion system - Micavibrio aeruginosavorus EPB
KEGG pathway man03070
Class: Environmental Information Processing > Membrane transport
